Glycine, serine, alanine, and threonine metabolism in Erysipelotrichaceae nov ERR2221179
Subsystem of AGORA2 Erysipelotrichaceae nov ERR2221179, a genome-scale metabolic model of Erysipelotrichaceae nov ERR2221179, version 2.01. It holds 12 reactions and 16 genes.

- L-aspartate + ATP → 4-Phospho-L-aspartate + ADP in the cytosol. aspartate kinase, irreversible, encoded by ERR2221179.contigs.RAST.CDS.521 or ERR2221179.contigs.RAST.CDS.423.
- L-Aspartate 4-semialdehyde + Nicotinamide adenine dinucleotide phosphate + hydrogenphosphate ⇌ 4-Phospho-L-aspartate + proton + Nicotinamide adenine dinucleotide phosphate - reduced in the cytosol. aspartate-semialdehyde dehydrogenase (EC 1.2.1.11), encoded by ERR2221179.contigs.RAST.CDS.424. MetaNetX MNXR832.
- Choline sulfate + Water → Choline + proton + sulfate in the cytosol. Choline sulfate sulfohydrolase (EC 3.1.6.6), encoded by ERR2221179.contigs.RAST.CDS.2895. MetaNetX MNXR1156.
- L-homoserine + Nicotinamide adenine dinucleotide ⇌ L-Aspartate 4-semialdehyde + proton + Nicotinamide adenine dinucleotide - reduced in the cytosol. homoserine dehydrogenase (NADH) (EC 1.1.1.3), encoded by ERR2221179.contigs.RAST.CDS.422. MetaNetX MNXR3044.
- L-homoserine + Nicotinamide adenine dinucleotide phosphate ⇌ L-Aspartate 4-semialdehyde + proton + Nicotinamide adenine dinucleotide phosphate - reduced in the cytosol. homoserine dehydrogenase (NADPH) (EC 1.1.1.3), encoded by ERR2221179.contigs.RAST.CDS.422. MetaNetX MNXR3045.
- ATP + L-homoserine → ADP + proton + O-phosphonato-L-homoserine(2-) in the cytosol. homoserine kinase (EC 2.7.1.39), encoded by ERR2221179.contigs.RAST.CDS.420. Rhea 13988; KEGG R01771; MetaNetX MNXR100737.
- Water + O-phosphonato-L-homoserine(2-) → hydrogenphosphate + L-threonine in the cytosol. Threonine Synthase (EC 4.2.3.1), encoded by ERR2221179.contigs.RAST.CDS.421. KEGG R01466; MetaNetX MNXR104846.
- L-threonine → Acetaldehyde + Glycine in the cytosol. Threonine aldolase, encoded by ERR2221179.contigs.RAST.CDS.2264.
- L-serine + 5,6,7,8-Tetrahydrofolate ⇌ Glycine + Water + 5,10-Methylenetetrahydrofolate in the cytosol. Glycine Hydroxymethyltransferase, Reversible (EC 2.1.2.1), encoded by ERR2221179.contigs.RAST.CDS.2165. Rhea 15484; KEGG R00945; MetaNetX MNXR100142.
- L-threonine → 2-Oxobutanoate + Ammonium in the cytosol. L-Threonine Deaminase (EC 4.3.1.19), encoded by ERR2221179.contigs.RAST.CDS.2114. KEGG R00996; MetaNetX MNXR104714.
- 3-Phospho-D-glycerate + Nicotinamide adenine dinucleotide ⇌ 3-phosphonatooxypyruvate(3-) + proton + Nicotinamide adenine dinucleotide - reduced in the cytosol. 3-Phospho-D-glycerateNAD+ 2-oxidoreductase (EC 1.1.1.95), encoded by ERR2221179.contigs.RAST.CDS.449 or ERR2221179.contigs.RAST.CDS.2261 or ERR2221179.contigs.RAST.CDS.1689 or ERR2221179.contigs.RAST.CDS.2733. MetaNetX MNXR4184.
- Water + O-Phospho-L-serine → hydrogenphosphate + L-serine in the cytosol. Phosphoserine Phosphatase (L-Serine) (EC 3.1.3.3), encoded by ERR2221179.contigs.RAST.CDS.685 or ERR2221179.contigs.RAST.CDS.220. Rhea 21211; KEGG R00582; MetaNetX MNXR103260.

Genes: ERR2221179.contigs.RAST.CDS.424, ERR2221179.contigs.RAST.CDS.521, ERR2221179.contigs.RAST.CDS.423, ERR2221179.contigs.RAST.CDS.2895, ERR2221179.contigs.RAST.CDS.2165, ERR2221179.contigs.RAST.CDS.422, ERR2221179.contigs.RAST.CDS.420, ERR2221179.contigs.RAST.CDS.449, ERR2221179.contigs.RAST.CDS.2261, ERR2221179.contigs.RAST.CDS.1689, ERR2221179.contigs.RAST.CDS.2733, ERR2221179.contigs.RAST.CDS.685, ERR2221179.contigs.RAST.CDS.220, ERR2221179.contigs.RAST.CDS.2264, ERR2221179.contigs.RAST.CDS.2114, ERR2221179.contigs.RAST.CDS.421